Organism: Saccharomyces cerevisiae
Category: Metabolic

Summary:
The biosynthesis of cardiolipin (CL) begins in the endoplasmic reticulum. Glycerone phosphate interacts with an NADPH resulting in the release of NADP and glycerol 3-phosphate. Glycerol 3-phosphate reacts with glycerol-3-phosphate O-acyltransferase resulting in the release of 1-acyl-sn-glycerol 3-phosphate (lysophosphatidic acid or LysoPA). The resulting compound reacts with an acyl-CoA via lysophosphatidate acyltransferase, resulting in the release of a phosphatidic acid (PA or 1,2-diacyl-sn-glycerol 3-phosphate). Phosphatidic acid is transported to the mitochondrial outer membrane. Once in, it gets transported into the mitochondrial inner membrane. The phosphatidic acid reacts with cytidine triphosphate through a phosphatidate cytidyltransferase resulting in the release of a CDP-diacylglycerol (CDP-DG). The resulting compound reacts with a glycerol 3-phosphate through a CDP-diacylglycerol-glycerol-3-phosphate 3-phosphatidyltransferase resulting in the release of cytidine monophosphate and phosphatidylglycerophosphate (PGP). PGP reacts with phosphatidylglycerophosphatase GEP4 resulting in the release of phosphatidylglycerol (PG). PG reacts with a CDP-DG through a cardiolipin synthase resulting in the release of CL and cytidine monophosphate. Cardiolipin remodelling begins with the removal of an acyl chain to form 1-monolysocardiolipin (1-MLCL) via the lipase Cld1p. This is followed by the enzyme Taz1p transferring an acyl chain from a phospholipid (e.g. phosphatidylcholine) to reform cardiolipin.

Proteins:
Glycerol-3-phosphate O-acyltransferase 2 (GPT2, P36148); Glycerol-3-phosphate O-acyltransferase 1 (SCT1, P32784); acyl-CoA:lyso-phospholipid acyltransferase (ALE1, Q08548); Probable 1-acyl-sn-glycerol-3-phosphate acyltransferase (SLC1, P33333); Lipase 4 (TGL4, P36165); Lysophosphatidic acid:oleoyl-CoA acyltransferase 1 (LOA1, Q06508); Lipase 5 (TGL5, Q12043); CDP-diacylglycerol--glycerol-3-phosphate 3-phosphatidyltransferase (PGS1, P25578); Phosphatidate cytidylyltransferase, mitochondrial (TAM41, P53230); Phosphatidylglycerophosphatase GEP4, mitochondrial (GEP4, P38812); Protein UPS1, mitochondrial (UPS1, Q05776); Mitochondrial distribution and morphology protein 34 (MDM34, P53083); Phosphatidate cytidylyltransferase (CDS1, P38221); Mitochondrial distribution and morphology protein 35 (MDM35, O60200); Maintenance of mitochondrial morphology protein 1 (MMM1, P41800); Mitochondrial distribution and morphology protein 10 (MDM10, P18409); Mitochondrial distribution and morphology protein 12 (MDM12, Q92328); Cardiolipin synthase (CMP-forming) (CRD1, Q07560); lipase Cldp1 (CENPK1137D_3078, N1P9W4); transacylase Taz1p (CENPK1137D_1833, N1NWI7)

Metabolites:
(2E)-Hexadecenoyl-CoA; 1-MLCL(0:0/16:0/16:0/16:0); 1-palmitoylglycerol 3-phosphate; 2-MLCL(16:0/16:0/16:0/0:0); CDP-DG(14:0/14:1(9Z)); CDP-DG(20:0/20:1(11Z)); CL(14:0/14:1(9Z)/20:0/20:1(11Z)); Coenzyme A; Cytidine monophosphate; Cytidine triphosphate; Glycerol 3-phosphate; Glycerone phosphate; Hydrogen Ion; NADP; NADPH; PA(14:0/14:1(9Z)); PG(16:0/16:0); PGP(16:0/16:0); Palmityl-CoA; Phosphate; Pyrophosphate; Water

Reactions and transport:
1. Hydrogen Ion + Glycerone phosphate + NADPH => NADP + Glycerol 3-phosphate
2. (2E)-Hexadecenoyl-CoA + Glycerol 3-phosphate => Coenzyme A + 1-palmitoylglycerol 3-phosphate; catalysed by Glycerol-3-phosphate O-acyltransferase (GPT2, SCT1)
3. Palmityl-CoA + 1-palmitoylglycerol 3-phosphate => Coenzyme A + PA(14:0/14:1(9Z)); catalysed by oleoyl-CoA: lysophosphatidate acyltransferase (LOA1, ALE1, TGL4, SLC1, TGL5)
4. Transport: PA(14:0/14:1(9Z)) [Mitochondrial Outer Membrane] => PA(14:0/14:1(9Z)) [Inner Membrane]; transporter: Ups1/Mdm35p heterodimer (UPS1, MDM35)
5. Transport: PA(14:0/14:1(9Z)) [Endoplasmic Reticulum] => PA(14:0/14:1(9Z)) [Mitochondrial Outer Membrane]; transporter: ERMES COMPLEX (MMM1, MDM12, MDM10, MDM34)
6. PA(14:0/14:1(9Z)) + Cytidine triphosphate + Hydrogen Ion => CDP-DG(14:0/14:1(9Z)) + Pyrophosphate; catalysed by Phosphatidate cytidylyltransferase (CDS1, TAM41); EC 2.7.7.41
7. CDP-DG(14:0/14:1(9Z)) + Glycerol 3-phosphate => Cytidine monophosphate + PGP(16:0/16:0) + Hydrogen Ion; catalysed by CDP-diacylglycerol--glycerol-3-phosphate 3-phosphatidyltransferase (PGS1); EC 2.7.8.5
8. Water + PGP(16:0/16:0) => PG(16:0/16:0) + Phosphate; catalysed by Phosphatidylglycerophosphatase GEP4, mitochondrial (GEP4); EC 3.1.3.27
9. CDP-DG(20:0/20:1(11Z)) + PG(16:0/16:0) => Cytidine monophosphate + Hydrogen Ion + CL(14:0/14:1(9Z)/20:0/20:1(11Z)); catalysed by Cardiolipin synthase (CMP-forming) (CRD1); EC 2.7.8.41
10. CL(14:0/14:1(9Z)/20:0/20:1(11Z)) => CL(14:0/14:1(9Z)/20:0/20:1(11Z)) (the change is not specified)
11. CL(14:0/14:1(9Z)/20:0/20:1(11Z)) => 1-MLCL(0:0/16:0/16:0/16:0); catalysed by lipase Cldp1 (CENPK1137D_3078)
12. 1-MLCL(0:0/16:0/16:0/16:0) => 2-MLCL(16:0/16:0/16:0/0:0)
13. 2-MLCL(16:0/16:0/16:0/0:0) => 2-MLCL(16:0/16:0/16:0/0:0) (the change is not specified)
14. 2-MLCL(16:0/16:0/16:0/0:0) => CL(14:0/14:1(9Z)/20:0/20:1(11Z)); catalysed by transacylase Taz1p (CENPK1137D_1833)

Pathway: Cardiolipin Biosynthesis CL(14:0/14:1(9Z)/20:0/20:1(11Z)) (SMP0007783, PW008641)